Pyruvate metabolism - Blattabacterium sp. (Blattella germanica) Bge
KEGG pathway bbl00620
Organism: Blattabacterium sp. (Blattella germanica) Bge (Prokaryotes > Bacteria > Bacteroidota > Blattabacterium)
Genes are placed on KEGG's reference pathway by orthology. The organism may not use every step.
Class: Metabolism > Carbohydrate metabolism

Pyruvate oxidation, pyruvate => acetyl-CoA (module M00307, complete in this genome):
(1) Pyruvate + Thiamin diphosphate => 2-(alpha-Hydroxyethyl)thiamine diphosphate. Pyruvate + Thiamin diphosphate <=> 2-(alpha-Hydroxyethyl)thiamine diphosphate + CO2 (R00014, EC 1.2.4.1). Catalysed by pyruvate dehydrogenase E1 component subunit alpha: pdhA (BLBBGE_099); pyruvate dehydrogenase E1 component subunit beta: pdhB (BLBBGE_446).
(2) 2-(alpha-Hydroxyethyl)thiamine diphosphate + Enzyme N6-(lipoyl)lysine <=> [Dihydrolipoyllysine-residue acetyltransferase] S-acetyldihydrolipoyllysine + Thiamin diphosphate (R03270, EC 1.2.4.1). Catalysed by pyruvate dehydrogenase E1 component subunit alpha: pdhA; pyruvate dehydrogenase E1 component subunit beta: pdhB.
(3) [Dihydrolipoyllysine-residue acetyltransferase] S-acetyldihydrolipoyllysine <=> Acetyl-CoA + Enzyme N6-(dihydrolipoyl)lysine. Acetyl-CoA + Enzyme N6-(dihydrolipoyl)lysine <=> CoA + [Dihydrolipoyllysine-residue acetyltransferase] S-acetyldihydrolipoyllysine (R02569, EC 2.3.1.12). Catalysed by pyruvate dehydrogenase E2 component (dihydrolipoyllysine-residue acetyltransferase): aceF (BLBBGE_098).
Alternative to steps 1-3: Pyruvate => Acetyl-CoA. Pyruvate + CoA + NAD+ <=> Acetyl-CoA + CO2 + NADH + H+ (R00209, EC 1.2.1.104). Catalysed by pyruvate dehydrogenase E1 component subunit alpha: pdhA; pyruvate dehydrogenase E1 component subunit beta: pdhB; dihydrolipoyl dehydrogenase: lpdA (BLBBGE_147), lpdA (BLBBGE_214); pyruvate dehydrogenase E2 component (dihydrolipoyllysine-residue acetyltransferase): aceF.
(4) Enzyme N6-(dihydrolipoyl)lysine <=> Enzyme N6-(lipoyl)lysine. Enzyme N6-(dihydrolipoyl)lysine + NAD+ <=> Enzyme N6-(lipoyl)lysine + NADH + H+ (R07618, EC 1.8.1.4). Catalysed by dihydrolipoyl dehydrogenase: lpdA.

Further reactions:
(S)-Malate <=> Pyruvate + CO2. (S)-Malate + NADP+ <=> Pyruvate + CO2 + NADPH + H+ (R00216, EC 1.1.1.40). Catalysed by malate dehydrogenase (oxaloacetate-decarboxylating)(NADP+): maeB (BLBBGE_412).
Oxaloacetate <=> (S)-Malate. (S)-Malate + NAD+ <=> Oxaloacetate + NADH + H+ (R00342, EC 1.1.1.37). Catalysed by malate dehydrogenase: mdh (BLBBGE_617).
Acetyl-CoA => Malonyl-CoA. ATP + Acetyl-CoA + HCO3- <=> ADP + Orthophosphate + Malonyl-CoA (R00742, EC 6.4.1.2). Catalysed by acetyl-CoA carboxylase, biotin carboxylase subunit: accC (BLBBGE_517); acetyl-CoA carboxylase carboxyl transferase subunit alpha: accA (BLBBGE_154); acetyl-CoA carboxylase carboxyl transferase subunit beta: accD (BLBBGE_477); acetyl-CoA carboxylase biotin carboxyl carrier protein: accB (BLBBGE_516).
Acetyl-CoA => alpha-Isopropylmalate. alpha-Isopropylmalate + CoA <=> Acetyl-CoA + 3-Methyl-2-oxobutanoic acid + H2O (R01213, EC 2.3.3.13). Catalysed by 2-isopropylmalate synthase: leuA (BLBBGE_067).
Oxaloacetate <=> Phosphoenolpyruvate. ATP + Oxaloacetate <=> ADP + Phosphoenolpyruvate + CO2 (R00341, EC 4.1.1.49). Catalysed by phosphoenolpyruvate carboxykinase (ATP): pckA (BLBBGE_077).
(S)-Malate <=> Fumarate. (S)-Malate <=> Fumarate + H2O (R01082, EC 4.2.1.2). Catalysed by fumarate hydratase, class II: fumC (BLBBGE_536).

Modules complete in this genome:
Pyruvate oxidation, pyruvate => acetyl-CoA (M00307)
